Valine, leucine, and isoleucine metabolism in an organism or community that the file does not name
Subsystem of Peptostreptococcaceae_MAG_01_testmultiplegenomes (TheMEMOLab/SalmonMicrobialGenomeAtlas_SMGA), a genome-scale metabolic model of an organism or community that the file does not name. It holds 12 reactions and 7 genes.

1. (S)-2-methylbutanoyl-CoA:oxygen 2,3-oxidoreductase, EC 1.3.99.2
   2 2-methylbutanoyl-CoA(4-) + O2 → 2 2-methylcrotonoyl-CoA(4-) + 2 Water  (cytosol)
   Genes: Peptostreptococcaceae_MAG_01__testmultiplegenomes.RAST.CDS.861

2. acyl-CoA dehydrogenase (Isobutiryl-CoA), EC 1.3.99.2
   2 isobutyryl-CoA(4-) + O2 → 2 2-Methylprop-2-enoyl-CoA + 2 Water  (cytosol)
   Genes: Peptostreptococcaceae_MAG_01__testmultiplegenomes.RAST.CDS.861

3. dihydroxy-acid dehydratase (2,3-dihydroxy-3-methylbutanoate), EC 4.2.1.9
   (R)-2,3-Dihydroxy-3-methylbutanoate → 3-methyl-2-oxobutanoate + Water  (cytosol)
   Genes: Peptostreptococcaceae_MAG_01__testmultiplegenomes.RAST.CDS.1100

4. 3-methyl-2-oxobutanoate synthase
   3-Carboxy-3-hydroxy-4-methylpentanoate + Coenzyme A + proton ⇌ 3-methyl-2-oxobutanoate + Acetyl-CoA + Water  (cytosol)
   Genes: Peptostreptococcaceae_MAG_01__testmultiplegenomes.RAST.CDS.1197

5. Dihydroxy-acid dehydratase (2,3-dihydroxy-3-methylpentanoate), EC 4.2.1.9
   (R)-2,3-Dihydroxy-3-methylpentanoate → 3-methyl-2-oxopentanoate + Water  (cytosol)
   Genes: Peptostreptococcaceae_MAG_01__testmultiplegenomes.RAST.CDS.1100

6. (2R,3S)-3-methylmalate:NAD+ oxidoreductase
   D-erythro-3-Methylmalate + Nicotinamide adenine dinucleotide → 2-Oxobutanoate + Carbon dioxide + Nicotinamide adenine dinucleotide - reduced  (cytosol)
   Genes: Peptostreptococcaceae_MAG_01__testmultiplegenomes.RAST.CDS.1200

7. (S)-2-Aceto-2-hydroxybutanoate pyruvate-lyase (carboxylating)
   2-Oxobutanoate + Hydroxy ethyl Thiamin diphosphate ⇌ (S)-2-Aceto-2-hydroxybutanoate + Thiamine diphosphate  (cytosol)
   Genes: Peptostreptococcaceae_MAG_01__testmultiplegenomes.RAST.CDS.1101

8. pyruvatethiamin diphosphate acetaldehydetransferase
   proton + Pyruvate + Thiamine diphosphate → Carbon dioxide + Hydroxy ethyl Thiamin diphosphate  (cytosol)
   Genes: Peptostreptococcaceae_MAG_01__testmultiplegenomes.RAST.CDS.1101

9. 3-isopropylmalate dehydrogenase (EC 1.1.1.85)
   3-Carboxy-2-hydroxy-4-methylpentanoate + Nicotinamide adenine dinucleotide ⇌ 3-Carboxy-4-methyl-2-oxopentanoate + proton + Nicotinamide adenine dinucleotide - reduced  (cytosol)
   Genes: Peptostreptococcaceae_MAG_01__testmultiplegenomes.RAST.CDS.1200

10. 2-Oxo-4-methyl-3-carboxypentanoate decarboxylation, EC 1.1.1.85
   3-Carboxy-4-methyl-2-oxopentanoate + proton → 4-methyl-2-oxopentanoate + Carbon dioxide  (cytosol)

11. 3-isopropylmalate dehydratase, EC 4.2.1.33
   3-Carboxy-2-hydroxy-4-methylpentanoate ⇌ 2-Isopropylmaleate + Water  (cytosol)
   Genes: Peptostreptococcaceae_MAG_01__testmultiplegenomes.RAST.CDS.1199 or (Peptostreptococcaceae_MAG_01__testmultiplegenomes.RAST.CDS.1198 and Peptostreptococcaceae_MAG_01__testmultiplegenomes.RAST.CDS.1199) or Peptostreptococcaceae_MAG_01__testmultiplegenomes.RAST.CDS.1198

12. 2-isopropylmalate hydratase, EC 4.2.1.33
   2-Isopropylmaleate + Water ⇌ 3-Carboxy-3-hydroxy-4-methylpentanoate  (cytosol)
   Genes: Peptostreptococcaceae_MAG_01__testmultiplegenomes.RAST.CDS.1199 or (Peptostreptococcaceae_MAG_01__testmultiplegenomes.RAST.CDS.1199 and Peptostreptococcaceae_MAG_01__testmultiplegenomes.RAST.CDS.1198) or Peptostreptococcaceae_MAG_01__testmultiplegenomes.RAST.CDS.1198

Genes: Peptostreptococcaceae_MAG_01__testmultiplegenomes.RAST.CDS.1197, Peptostreptococcaceae_MAG_01__testmultiplegenomes.RAST.CDS.1101, Peptostreptococcaceae_MAG_01__testmultiplegenomes.RAST.CDS.861, Peptostreptococcaceae_MAG_01__testmultiplegenomes.RAST.CDS.1100, Peptostreptococcaceae_MAG_01__testmultiplegenomes.RAST.CDS.1200, Peptostreptococcaceae_MAG_01__testmultiplegenomes.RAST.CDS.1199, Peptostreptococcaceae_MAG_01__testmultiplegenomes.RAST.CDS.1198